# Biosynthesis of secondary metabolites - Chlamydia psittaci M56
KEGG pathway cpsm01110
Organism: Chlamydia psittaci M56 (Prokaryotes > Bacteria > Chlamydiota > Chlamydia)
Derived from the reference map by orthology, which does not show that the pathway is active here.
Class: Pathway map

[Heme biosynthesis, plants and bacteria, glutamate => heme (module M00121, complete in this genome)]
(1) L-Glutamate <=> L-Glutamyl-tRNA(Glu). tRNA(Glu) + L-Glutamate + ATP <=> L-Glutamyl-tRNA(Glu) + Diphosphate + AMP (R05578, EC 6.1.1.17). Catalysed by glutamyl-tRNA synthetase: gltX (B602_0206).
(2) L-Glutamyl-tRNA(Glu) <=> (S)-4-Amino-5-oxopentanoate. L-Glutamyl-tRNA(Glu) + NADPH + H+ <=> (S)-4-Amino-5-oxopentanoate + tRNA(Glu) + NADP+ (R04109, EC 1.2.1.70). Catalysed by glutamyl-tRNA reductase: B602_0033.
(3) (S)-4-Amino-5-oxopentanoate <=> 5-Aminolevulinate. 5-Aminolevulinate <=> (S)-4-Amino-5-oxopentanoate (R02272, EC 5.4.3.8). Catalysed by glutamate-1-semialdehyde 2,1-aminomutase: B602_0683.
(4) 5-Aminolevulinate <=> Porphobilinogen. 2 5-Aminolevulinate <=> Porphobilinogen + 2 H2O (R00036, EC 4.2.1.24). Catalysed by porphobilinogen synthase: hemB (B602_0001).
(5) Porphobilinogen <=> Hydroxymethylbilane. 4 Porphobilinogen + H2O <=> Hydroxymethylbilane + 4 Ammonia (R00084, EC 2.5.1.61). Catalysed by hydroxymethylbilane synthase: B602_0370.
(6) Hydroxymethylbilane <=> Uroporphyrinogen III. Hydroxymethylbilane <=> Uroporphyrinogen III + H2O (R03165, EC 4.2.1.75). Catalysed by uroporphyrinogen-III synthase: hemD (B602_0252).
(7) Uroporphyrinogen III <=> Coproporphyrinogen III. Uroporphyrinogen III <=> Coproporphyrinogen III + 4 CO2 (R03197, EC 4.1.1.37). Catalysed by uroporphyrinogen decarboxylase: B602_0935.
(8) Coproporphyrinogen III <=> Protoporphyrinogen IX. Coproporphyrinogen III + 2 S-Adenosyl-L-methionine <=> Protoporphyrinogen IX + 2 CO2 + 2 L-Methionine + 2 5'-Deoxyadenosine (R06895, EC 1.3.98.3). Catalysed by oxygen-independent coproporphyrinogen III oxidase: hemN (B602_0936).
(9) Protoporphyrinogen IX <=> Protoporphyrin. Protoporphyrinogen IX + 3 Oxygen <=> Protoporphyrin + 3 Hydrogen peroxide (R03222, EC 1.3.3.4). Catalysed by protoporphyrinogen/coproporphyrinogen III oxidase: hemG (B602_0937).
(10) Protoporphyrin <=> Heme. Protoporphyrin + Fe2+ <=> Heme + 2 H+ (R00310, EC 4.98.1.1). Catalysed by protoporphyrin/coproporphyrin ferrochelatase: hemH (B602_0152).

[Shikimate pathway, phosphoenolpyruvate + erythrose-4P => chorismate (module M00022, complete in this genome)]
(1) Phosphoenolpyruvate + D-Erythrose 4-phosphate <=> 2-Dehydro-3-deoxy-D-arabino-heptonate 7-phosphate. Phosphoenolpyruvate + D-Erythrose 4-phosphate + H2O <=> 2-Dehydro-3-deoxy-D-arabino-heptonate 7-phosphate + Orthophosphate (R01826, EC 2.5.1.54). Catalysed by 3-deoxy-7-phosphoheptulonate synthase: aroG (B602_0288).
(2) 2-Dehydro-3-deoxy-D-arabino-heptonate 7-phosphate <=> 3-Dehydroquinate. 2-Dehydro-3-deoxy-D-arabino-heptonate 7-phosphate <=> 3-Dehydroquinate + Orthophosphate (R03083, EC 4.2.3.4). Catalysed by 3-dehydroquinate synthase: aroB (B602_0778).
(3) 3-Dehydroquinate <=> 3-Dehydroshikimate. 3-Dehydroquinate <=> 3-Dehydroshikimate + H2O (R03084, EC 4.2.1.10). Catalysed by 3-dehydroquinate dehydratase / shikimate dehydrogenase: aroE (B602_0779).
(4) 3-Dehydroshikimate <=> Shikimate. Shikimate + NADP+ <=> 3-Dehydroshikimate + NADPH + H+ (R02413, EC 1.1.1.25). Catalysed by 3-dehydroquinate dehydratase / shikimate dehydrogenase: aroE.
(5) Shikimate <=> Shikimate 3-phosphate. ATP + Shikimate <=> ADP + Shikimate 3-phosphate (R02412, EC 2.7.1.71). Catalysed by shikimate kinase: B602_0776.
(6) Shikimate 3-phosphate <=> 5-O-(1-Carboxyvinyl)-3-phosphoshikimate. Phosphoenolpyruvate + Shikimate 3-phosphate <=> Orthophosphate + 5-O-(1-Carboxyvinyl)-3-phosphoshikimate (R03460, EC 2.5.1.19). Catalysed by 3-phosphoshikimate 1-carboxyvinyltransferase: aroA (B602_0775).
(7) 5-O-(1-Carboxyvinyl)-3-phosphoshikimate <=> Chorismate. 5-O-(1-Carboxyvinyl)-3-phosphoshikimate <=> Chorismate + Orthophosphate (R01714, EC 4.2.3.5). Catalysed by chorismate synthase: aroC (B602_0777).

[Riboflavin biosynthesis, plants and bacteria, GTP => riboflavin/FMN/FAD (module M00125, partly present)]
(1) GTP <=> 2,5-Diamino-6-(5-phospho-D-ribosylamino)pyrimidin-4(3H)-one. GTP + 4 H2O <=> Formate + 2,5-Diamino-6-(5-phospho-D-ribosylamino)pyrimidin-4(3H)-one + 2 Orthophosphate (R00425, EC 3.5.4.25). Catalysed by 3,4-dihydroxy 2-butanone 4-phosphate synthase / GTP cyclohydrolase II: ribB (B602_0961).
(2) 2,5-Diamino-6-(5-phospho-D-ribosylamino)pyrimidin-4(3H)-one <=> 5-Amino-6-(5'-phosphoribosylamino)uracil. 2,5-Diamino-6-(5-phospho-D-ribosylamino)pyrimidin-4(3H)-one + H2O <=> 5-Amino-6-(5'-phosphoribosylamino)uracil + Ammonia (R03459, EC 3.5.4.26). Catalysed by diaminohydroxyphosphoribosylaminopyrimidine deaminase / 5-amino-6-(5-phosphoribosylamino)uracil reductase: ribD (B602_0962).
(3) 5-Amino-6-(5'-phosphoribosylamino)uracil <=> 5-Amino-6-(5'-phospho-D-ribitylamino)uracil. 5-Amino-6-(5'-phospho-D-ribitylamino)uracil + NADP+ <=> 5-Amino-6-(5'-phosphoribosylamino)uracil + NADPH + H+ (R03458, EC 1.1.1.193). Catalysed by diaminohydroxyphosphoribosylaminopyrimidine deaminase / 5-amino-6-(5-phosphoribosylamino)uracil reductase: ribD.
(4) 5-Amino-6-(5'-phospho-D-ribitylamino)uracil <=> 5-Amino-6-(1-D-ribitylamino)uracil. Reaction R07280. No gene is listed for this step.
(5) New starting compound: D-Ribulose 5-phosphate <=> L-3,4-Dihydroxybutan-2-one 4-phosphate. D-Ribulose 5-phosphate <=> L-3,4-Dihydroxybutan-2-one 4-phosphate + Formate (R07281, EC 4.1.99.12). Catalysed by 3,4-dihydroxy 2-butanone 4-phosphate synthase / GTP cyclohydrolase II: ribB.
(6) 5-Amino-6-(1-D-ribitylamino)uracil + L-3,4-Dihydroxybutan-2-one 4-phosphate <=> 6,7-Dimethyl-8-(D-ribityl)lumazine. 5-Amino-6-(1-D-ribitylamino)uracil + L-3,4-Dihydroxybutan-2-one 4-phosphate <=> 6,7-Dimethyl-8-(D-ribityl)lumazine + 2 H2O + Orthophosphate (R04457, EC 2.5.1.78). Catalysed by 6,7-dimethyl-8-ribityllumazine synthase: ribH (B602_0960).
(7) 6,7-Dimethyl-8-(D-ribityl)lumazine <=> Riboflavin. 2 6,7-Dimethyl-8-(D-ribityl)lumazine <=> Riboflavin + 5-Amino-6-(1-D-ribitylamino)uracil (R00066, EC 2.5.1.9). Catalysed by riboflavin synthase: ribE (B602_0240).
(8) Riboflavin <=> FMN. ATP + Riboflavin <=> ADP + FMN (R00549, EC 2.7.1.26). Catalysed by riboflavin kinase / FMN adenylyltransferase: ribF (B602_0504).
(9) FMN <=> FAD. ATP + FMN <=> Diphosphate + FAD (R00161, EC 2.7.7.2). Catalysed by riboflavin kinase / FMN adenylyltransferase: ribF.

[C5 isoprenoid biosynthesis, non-mevalonate pathway (module M00096, partly present)]
(1) D-Glyceraldehyde 3-phosphate + Pyruvate <=> 1-Deoxy-D-xylulose 5-phosphate. Pyruvate + D-Glyceraldehyde 3-phosphate <=> 1-Deoxy-D-xylulose 5-phosphate + CO2 (R05636, EC 2.2.1.7). Catalysed by 1-deoxy-D-xylulose-5-phosphate synthase: dxs (B602_0336).
(2) 1-Deoxy-D-xylulose 5-phosphate <=> 2-C-Methyl-D-erythritol 4-phosphate. 2-C-Methyl-D-erythritol 4-phosphate + NADP+ <=> 1-Deoxy-D-xylulose 5-phosphate + NADPH + H+ (R05688, EC 1.1.1.267). Catalysed by 1-deoxy-D-xylulose-5-phosphate reductoisomerase: dxr (B602_0483).
(3) 2-C-Methyl-D-erythritol 4-phosphate <=> 4-(Cytidine 5'-diphospho)-2-C-methyl-D-erythritol. 2-C-Methyl-D-erythritol 4-phosphate + CTP <=> 4-(Cytidine 5'-diphospho)-2-C-methyl-D-erythritol + Diphosphate (R05633, EC 2.7.7.60). Catalysed by 2-C-methyl-D-erythritol 4-phosphate cytidylyltransferase: ispD (B602_0184).
(4) 4-(Cytidine 5'-diphospho)-2-C-methyl-D-erythritol <=> 2-Phospho-4-(cytidine 5'-diphospho)-2-C-methyl-D-erythritol. 4-(Cytidine 5'-diphospho)-2-C-methyl-D-erythritol + ATP <=> 2-Phospho-4-(cytidine 5'-diphospho)-2-C-methyl-D-erythritol + ADP (R05634, EC 2.7.1.148). Catalysed by 4-diphosphocytidyl-2-C-methyl-D-erythritol kinase: ispE (B602_0875).
(5) 2-Phospho-4-(cytidine 5'-diphospho)-2-C-methyl-D-erythritol <=> 2-C-Methyl-D-erythritol 2,4-cyclodiphosphate. 2-Phospho-4-(cytidine 5'-diphospho)-2-C-methyl-D-erythritol <=> 2-C-Methyl-D-erythritol 2,4-cyclodiphosphate + CMP (R05637, EC 4.6.1.12). Catalysed by 2-C-methyl-D-erythritol 2,4-cyclodiphosphate synthase: ispF (B602_0221).
(6) 2-C-Methyl-D-erythritol 2,4-cyclodiphosphate <=> 1-Hydroxy-2-methyl-2-butenyl 4-diphosphate. 2-C-Methyl-D-erythritol 2,4-cyclodiphosphate + 2 Reduced ferredoxin <=> 1-Hydroxy-2-methyl-2-butenyl 4-diphosphate + H2O + 2 Oxidized ferredoxin (R08689, EC 1.17.7.1). Catalysed by (E)-4-hydroxy-3-methylbut-2-enyl-diphosphate synthase: ispG (B602_0460). Alternatively: 1-Hydroxy-2-methyl-2-butenyl 4-diphosphate + H2O + Oxidized flavodoxin <=> 2-C-Methyl-D-erythritol 2,4-cyclodiphosphate + Reduced flavodoxin (R10859, EC 1.17.7.3). Catalysed by (E)-4-hydroxy-3-methylbut-2-enyl-diphosphate synthase: ispG.
(7) 1-Hydroxy-2-methyl-2-butenyl 4-diphosphate <=> Isopentenyl diphosphate. 1-Hydroxy-2-methyl-2-butenyl 4-diphosphate + 2 Reduced ferredoxin + 2 H+ <=> Isopentenyl diphosphate + 2 Oxidized ferredoxin + H2O (R05884, EC 1.17.7.4). Catalysed by 4-hydroxy-3-methylbut-2-en-1-yl diphosphate reductase: ispH (B602_0798).
(8) Isopentenyl diphosphate <=> Dimethylallyl diphosphate. Reaction R01123. No gene is listed for this step.

[Lysine biosynthesis, DAP aminotransferase pathway, aspartate => lysine (module M00527, partly present)]
(1) L-Aspartate <=> 4-Phospho-L-aspartate. ATP + L-Aspartate <=> ADP + 4-Phospho-L-aspartate (R00480, EC 2.7.2.4). Catalysed by aspartate kinase: B602_0763.
(2) 4-Phospho-L-aspartate <=> L-Aspartate 4-semialdehyde. L-Aspartate 4-semialdehyde + Orthophosphate + NADP+ <=> 4-Phospho-L-aspartate + NADPH + H+ (R02291, EC 1.2.1.11). Catalysed by aspartate-semialdehyde dehydrogenase: asd (B602_0764).
(3) L-Aspartate 4-semialdehyde <=> (2S,4S)-4-Hydroxy-2,3,4,5-tetrahydrodipicolinate. L-Aspartate 4-semialdehyde + Pyruvate <=> (2S,4S)-4-Hydroxy-2,3,4,5-tetrahydrodipicolinate + H2O (R10147, EC 4.3.3.7). Catalysed by 4-hydroxy-tetrahydrodipicolinate synthase: dapA (B602_0762).
(4) (2S,4S)-4-Hydroxy-2,3,4,5-tetrahydrodipicolinate <=> 2,3,4,5-Tetrahydrodipicolinate. 2,3,4,5-Tetrahydrodipicolinate + NAD+ + H2O <=> (2S,4S)-4-Hydroxy-2,3,4,5-tetrahydrodipicolinate + NADH + H+ (R04198, EC 1.17.1.8). Catalysed by 4-hydroxy-tetrahydrodipicolinate reductase: B602_0765. Alternatively: 2,3,4,5-Tetrahydrodipicolinate + NADP+ + H2O <=> (2S,4S)-4-Hydroxy-2,3,4,5-tetrahydrodipicolinate + NADPH + H+ (R04199, EC 1.17.1.8). Catalysed by 4-hydroxy-tetrahydrodipicolinate reductase: B602_0765.
(5) 2,3,4,5-Tetrahydrodipicolinate <=> LL-2,6-Diaminoheptanedioate. LL-2,6-Diaminoheptanedioate + 2-Oxoglutarate <=> 2,3,4,5-Tetrahydrodipicolinate + L-Glutamate + H2O (R07613, EC 2.6.1.83). Catalysed by LL-diaminopimelate aminotransferase: dapL (B602_0278).
(6) LL-2,6-Diaminoheptanedioate <=> meso-2,6-Diaminoheptanedioate (R02735, EC 5.1.1.7). Catalysed by diaminopimelate epimerase: dapF (B602_0255).
(7) meso-2,6-Diaminoheptanedioate <=> L-Lysine. Reaction R00451. No gene is listed for this step.

[Trehalose biosynthesis, D-glucose-1P => trehalose (module M00565, partly present)]
(1) D-Glucose 1-phosphate <=> ADP-glucose. ATP + D-Glucose 1-phosphate <=> Diphosphate + ADP-glucose (R00948, EC 2.7.7.27). Catalysed by glucose-1-phosphate adenylyltransferase: glgC (B602_0148).
(2) ADP-glucose <=> Amylose. ADP-glucose + Amylose <=> ADP + Amylose (R02421, EC 2.4.1.21). Catalysed by starch synthase: glgA (B602_0882).
(3) Amylose <=> Starch (R02110, EC 2.4.1.18). Catalysed by 1,4-alpha-glucan branching enzyme: glgB (B602_0296).
(4) Starch <=> Maltodextrin. Starch + n H2O <=> (n+1) Maltodextrin (R11261, EC 3.2.1.68). Catalysed by isoamylase: glgX (B602_0444).
(5) Maltodextrin <=> 1-alpha-D-[(1->4)-alpha-D-Glucosyl](n-1)-alpha-D-glucopyranoside. Reaction R01824. No gene is listed for this step.
(6) 1-alpha-D-[(1->4)-alpha-D-Glucosyl](n-1)-alpha-D-glucopyranoside <=> alpha,alpha-Trehalose. Reaction R11256. No gene is listed for this step.

[C10-C20 isoprenoid biosynthesis, bacteria (module M00364, partly present)]
(1) Dimethylallyl diphosphate + Isopentenyl diphosphate <=> Geranyl diphosphate. Dimethylallyl diphosphate + Isopentenyl diphosphate <=> Diphosphate + Geranyl diphosphate (R01658, EC 2.5.1.1). Catalysed by geranylgeranyl diphosphate synthase, type II: B602_1084.
(2) Geranyl diphosphate + Isopentenyl diphosphate <=> trans,trans-Farnesyl diphosphate. Geranyl diphosphate + Isopentenyl diphosphate <=> Diphosphate + trans,trans-Farnesyl diphosphate (R02003, EC 2.5.1.10). Catalysed by geranylgeranyl diphosphate synthase, type II: B602_1084.
(3) trans,trans-Farnesyl diphosphate + Isopentenyl diphosphate <=> Geranylgeranyl diphosphate. trans,trans-Farnesyl diphosphate + Isopentenyl diphosphate <=> Diphosphate + Geranylgeranyl diphosphate (R02061, EC 2.5.1.29). Catalysed by geranylgeranyl diphosphate synthase, type II: B602_1084.

[Further reactions]
- trans-Anhydromevalonate 5-phosphate <=> Isopentenyl phosphate. trans-Anhydromevalonate 5-phosphate <=> Isopentenyl phosphate + CO2 (R12895, EC 4.1.1.126). Catalysed by flavin prenyltransferase: B602_0561.
- Glycine <=> L-Serine. 5,10-Methylenetetrahydrofolate + Glycine + H2O <=> Tetrahydrofolate + L-Serine (R00945, EC 2.1.2.1). Catalysed by glycine hydroxymethyltransferase: glyA (B602_0253).
- Glycine <=> Ammonia. Glycine + Tetrahydrofolate + NAD+ <=> 5,10-Methylenetetrahydrofolate + Ammonia + CO2 + NADH + H+ (R01221, EC 1.4.1.27). Catalysed by dihydrolipoyl dehydrogenase: lpdA (B602_1004); glycine cleavage system H protein: gcvH (B602_0390).
- Demethylmenaquinol <=> Menaquinol. Demethylmenaquinol + S-Adenosyl-L-methionine <=> Menaquinol + S-Adenosyl-L-homocysteine (R09736, EC 2.1.1.163). Catalysed by demethylmenaquinone methyltransferase / 2-methoxy-6-polyprenyl-1,4-benzoquinol methylase: B602_0257.
- 4-Hydroxybenzoate + all-trans-Polyprenyl diphosphate <=> 4-Hydroxy-3-polyprenylbenzoate. all-trans-Polyprenyl diphosphate + 4-Hydroxybenzoate <=> 4-Hydroxy-3-polyprenylbenzoate + Diphosphate (R05000, EC 2.5.1.39). Catalysed by 4-hydroxybenzoate polyprenyltransferase: B602_0560.
- 4-Hydroxy-3-polyprenylbenzoate <=> 2-Polyprenylphenol. 2-Polyprenylphenol + CO2 <=> 4-Hydroxy-3-polyprenylbenzoate (R04985, EC 4.1.1.98). Catalysed by flavin prenyltransferase: B602_0561.
- 2-Methoxy-6-all-trans-polyprenyl-1,4-benzoquinol <=> 5-Methoxy-2-methyl-3-(all-trans-polyprenyl)benzene-1,4-diol. S-Adenosyl-L-methionine + 2-Methoxy-6-all-trans-polyprenyl-1,4-benzoquinol <=> S-Adenosyl-L-homocysteine + 5-Methoxy-2-methyl-3-(all-trans-polyprenyl)benzene-1,4-diol (R09737, EC 2.1.1.201). Catalysed by demethylmenaquinone methyltransferase / 2-methoxy-6-polyprenyl-1,4-benzoquinol methylase: B602_0257.
- D-Mannose 6-phosphate <=> D-Mannose 1-phosphate (R01818, EC 5.4.2.8). Catalysed by phosphomannomutase: B602_0374.
- Anthraniloyl-CoA <=> 2-Methylquinolin-4-ol. Anthraniloyl-CoA + 2 Malonyl-CoA <=> 2-Methylquinolin-4-ol + 3 CO2 + 3 CoA (R12049, EC 2.3.1.-). Catalysed by acyl carrier protein: acpP (B602_0531).
- (S)-Malate <=> Oxaloacetate. (S)-Malate + NAD+ <=> Oxaloacetate + NADH + H+ (R00342, EC 1.1.1.37). Catalysed by malate dehydrogenase: mdh (B602_0786).
- Phenylpyruvate <=> L-Phenylalanine. L-Phenylalanine + 2-Oxoglutarate <=> Phenylpyruvate + L-Glutamate (R00694, EC 2.6.1.1). Catalysed by aspartate aminotransferase: B602_0006.
- trans,trans-Farnesyl diphosphate <=> di-trans,poly-cis-Undecaprenyl diphosphate. trans,trans-Farnesyl diphosphate + 8 Isopentenyl diphosphate <=> di-trans,poly-cis-Undecaprenyl diphosphate + 8 Diphosphate (R06447, EC 2.5.1.31). Catalysed by undecaprenyl diphosphate synthase: uppS (B602_0198).
- Acyl-carrier protein + Malonyl-CoA <=> Malonyl-[acyl-carrier protein]. Malonyl-CoA + Acyl-carrier protein <=> CoA + Malonyl-[acyl-carrier protein] (R01626, EC 2.3.1.39). Catalysed by [acyl-carrier-protein] S-malonyltransferase: fabD (B602_0529).
- Acetyl-CoA <=> Malonyl-CoA. ATP + Acetyl-CoA + HCO3- <=> ADP + Orthophosphate + Malonyl-CoA (R00742, EC 6.4.1.2). Catalysed by acetyl-CoA carboxylase, biotin carboxylase subunit: accC (B602_0600); acetyl-CoA carboxylase carboxyl transferase subunit alpha: B602_0413; acetyl-CoA carboxylase carboxyl transferase subunit beta: accD (B602_0376); acetyl-CoA carboxylase biotin carboxyl carrier protein: accB (B602_0599).
- Malonyl-CoA <=> Dodecanoyl-[acyl-carrier protein]. Malonyl-CoA + Acetyl-CoA <=> Dodecanoyl-[acyl-carrier protein] (R11671). Catalysed by 3-oxoacyl-[acyl-carrier protein] reductase: fabG (B602_0530), B602_0769; enoyl-[acyl-carrier protein] reductase I: B602_0421; [acyl-carrier-protein] S-malonyltransferase: fabD.
- L-Aspartate <=> Oxaloacetate. L-Aspartate + 2-Oxoglutarate <=> Oxaloacetate + L-Glutamate (R00355, EC 2.6.1.1). Catalysed by aspartate aminotransferase: B602_0006.
- Pyruvate <=> Phosphoenolpyruvate. ATP + Pyruvate <=> ADP + Phosphoenolpyruvate (R00200, EC 2.7.1.40). Catalysed by pyruvate kinase: pyk (B602_0726).
- Pyruvate <=> Acetyl-CoA. Pyruvate + CoA + NAD+ <=> Acetyl-CoA + CO2 + NADH + H+ (R00209, EC 1.2.1.104). Catalysed by pyruvate dehydrogenase E1 component subunit alpha: pdhA (B602_0521); pyruvate dehydrogenase E1 component subunit beta: pdhB (B602_0520); dihydrolipoyl dehydrogenase: lpdA; pyruvate dehydrogenase E2 component (dihydrolipoyllysine-residue acetyltransferase): B602_0519.
- Oxaloacetate <=> Phosphoenolpyruvate. GTP + Oxaloacetate <=> GDP + Phosphoenolpyruvate + CO2 (R00431, EC 4.1.1.32). Catalysed by phosphoenolpyruvate carboxykinase (GTP): B602_0985.
- Oxaloacetate <=> Phosphoenolpyruvate. ITP + Oxaloacetate <=> IDP + Phosphoenolpyruvate + CO2 (R00726, EC 4.1.1.32). Catalysed by phosphoenolpyruvate carboxykinase (GTP): B602_0985.
- 4-Coumarate <=> 4-Hydroxystyrene. 4-Coumarate <=> 4-Hydroxystyrene + CO2 (R02952, EC 4.1.1.102). Catalysed by flavin prenyltransferase: B602_0561.
- L-Tyrosine <=> 3-(4-Hydroxyphenyl)pyruvate. L-Tyrosine + 2-Oxoglutarate <=> 3-(4-Hydroxyphenyl)pyruvate + L-Glutamate (R00734, EC 2.6.1.1). Catalysed by aspartate aminotransferase: B602_0006.
- Dimethylallyl diphosphate <=> tRNA containing 6-isopentenyladenosine. Dimethylallyl diphosphate + tRNA adenine <=> Diphosphate + tRNA containing 6-isopentenyladenosine (R01122, EC 2.5.1.75). Catalysed by tRNA dimethylallyltransferase: miaA (B602_0913).
- Dimethylallyl diphosphate <=> 1-Hydroxy-2-methyl-2-butenyl 4-diphosphate. Dimethylallyl diphosphate + 2 Oxidized ferredoxin + H2O <=> 1-Hydroxy-2-methyl-2-butenyl 4-diphosphate + 2 Reduced ferredoxin + 2 H+ (R08210, EC 1.17.7.4). Catalysed by 4-hydroxy-3-methylbut-2-en-1-yl diphosphate reductase: ispH.
- 3-[(1-Carboxyvinyl)oxy]benzoate <=> 6-Amino-6-deoxyfutalosine. S-Adenosyl-L-methionine + 3-[(1-Carboxyvinyl)oxy]benzoate + H2O <=> 6-Amino-6-deoxyfutalosine + L-Methionine + HCO3- (R10667, EC 2.5.1.120). Catalysed by aminodeoxyfutalosine synthase: B602_0259.
- Dehypoxanthine futalosine <=> Cyclic dehypoxanthine futalosine. Dehypoxanthine futalosine + S-Adenosyl-L-methionine <=> Cyclic dehypoxanthine futalosine + 5'-Deoxyadenosine + L-Methionine (R08588, EC 1.21.98.1). Catalysed by cyclic dehypoxanthinyl futalosine synthase: B602_0912.
- L-Valine <=> 3-Methyl-2-oxobutanoic acid. L-Valine + H2O + NAD+ <=> 3-Methyl-2-oxobutanoic acid + Ammonia + NADH + H+ (R01434, EC 1.4.1.9). Catalysed by leucine dehydrogenase: ldh (B602_0905).
- L-Isoleucine <=> (S)-3-Methyl-2-oxopentanoic acid. L-Isoleucine + NAD+ + H2O <=> (S)-3-Methyl-2-oxopentanoic acid + Ammonia + NADH + H+ (R02196, EC 1.4.1.9). Catalysed by leucine dehydrogenase: ldh.
- 2-Oxoglutarate <=> Succinyl-CoA. 2-Oxoglutarate + CoA + NAD+ <=> Succinyl-CoA + CO2 + NADH + H+ (R08549, EC 1.2.1.105). Catalysed by 2-oxoglutarate dehydrogenase E1 component: sucA (B602_0457); dihydrolipoyl dehydrogenase: lpdA; 2-oxoglutarate dehydrogenase E2 component (dihydrolipoamide succinyltransferase): B602_0245, sucB (B602_0458).
- Uroporphyrinogen I <=> Coproporphyrinogen I. Uroporphyrinogen I <=> Coproporphyrinogen I + 4 CO2 (R04972, EC 4.1.1.37). Catalysed by uroporphyrinogen decarboxylase: B602_0935.
- Coproporphyrinogen III <=> Coproporphyrin III. Coproporphyrinogen III + 3 Oxygen <=> Coproporphyrin III + 3 Hydrogen peroxide (R04178, EC 1.3.3.15). Catalysed by protoporphyrinogen/coproporphyrinogen III oxidase: hemG.
- 3-Phospho-D-glycerate <=> 3-Phospho-D-glyceroyl phosphate. ATP + 3-Phospho-D-glycerate <=> ADP + 3-Phospho-D-glyceroyl phosphate (R01512, EC 2.7.2.3). Catalysed by phosphoglycerate kinase: pgk (B602_0073).
- 2-Phospho-D-glycerate <=> Phosphoenolpyruvate. 2-Phospho-D-glycerate <=> Phosphoenolpyruvate + H2O (R00658, EC 4.2.1.11). Catalysed by enolase 1/2/3: eno (B602_1036).
- 2-Phospho-D-glycerate <=> 3-Phospho-D-glycerate (R01518, EC 5.4.2.11). Catalysed by 2,3-bisphosphoglycerate-dependent phosphoglycerate mutase: gpm1 (B602_0971).
- CDP-diacylglycerol <=> Phosphatidylserine. CDP-diacylglycerol + L-Serine <=> CMP + Phosphatidylserine (R01800, EC 2.7.8.8). Catalysed by CDP-diacylglycerol---serine O-phosphatidyltransferase: B602_0835.
- Phosphatidylserine <=> Phosphatidylethanolamine. Phosphatidylserine <=> Phosphatidylethanolamine + CO2 (R02055, EC 4.1.1.65). Catalysed by phosphatidylserine decarboxylase: psd (B602_0998).
- Phosphatidate <=> CDP-diacylglycerol. CTP + Phosphatidate <=> Diphosphate + CDP-diacylglycerol (R01799, EC 2.7.7.41). Catalysed by phosphatidate cytidylyltransferase: B602_0197.
- Phosphatidate <=> 1-Acyl-sn-glycerol 3-phosphate. Phosphatidate + CoA <=> 1-Acyl-sn-glycerol 3-phosphate + Acyl-CoA (R02241, EC 2.3.1.51). Catalysed by 1-acyl-sn-glycerol-3-phosphate acyltransferase: B602_0195, B602_0903.
- ADP <=> ATP. ATP + NDP <=> ADP + Nucleoside triphosphate (R00331, EC 2.7.4.6). Catalysed by nucleoside-diphosphate kinase: ndk (B602_0135).
- sn-Glycerol 3-phosphate <=> Glycerone phosphate. sn-Glycerol 3-phosphate + NAD+ <=> Glycerone phosphate + NADH + H+ (R00842, EC 1.1.1.94). Catalysed by glycerol-3-phosphate dehydrogenase (NAD(P)+): B602_0980.
- sn-Glycerol 3-phosphate <=> Glycerone phosphate. sn-Glycerol 3-phosphate + NADP+ <=> Glycerone phosphate + NADPH + H+ (R00844, EC 1.1.1.94). Catalysed by glycerol-3-phosphate dehydrogenase (NAD(P)+): B602_0980.
- D-Ribulose 5-phosphate <=> D-Xylulose 5-phosphate (R01529, EC 5.1.3.1). Catalysed by ribulose-phosphate 3-epimerase: rpe (B602_0597).
- 2-Polyprenyl-6-methoxy-1,4-benzoquinone <=> 2-Polyprenyl-3-methyl-6-methoxy-1,4-benzoquinone. 2-Polyprenyl-6-methoxy-1,4-benzoquinone + S-Adenosyl-L-methionine <=> 2-Polyprenyl-3-methyl-6-methoxy-1,4-benzoquinone + S-Adenosyl-L-homocysteine (R08774). Catalysed by demethylmenaquinone methyltransferase / 2-methoxy-6-polyprenyl-1,4-benzoquinol methylase: B602_0257.
- D-Fructose 6-phosphate <=> D-Fructose 1,6-bisphosphate. ATP + D-Fructose 6-phosphate <=> ADP + D-Fructose 1,6-bisphosphate (R00756, EC 2.7.1.11). Catalysed by 6-phosphofructokinase 1: B602_0654.
- D-Fructose 1,6-bisphosphate <=> Glycerone phosphate + D-Glyceraldehyde 3-phosphate (R01068, EC 4.1.2.13). Catalysed by fructose-bisphosphate aldolase, class I: B602_0543.
- D-Glyceraldehyde 3-phosphate <=> Glycerone phosphate (R01015, EC 5.3.1.1). Catalysed by triosephosphate isomerase (TIM): tpiA (B602_0340).
- D-Glyceraldehyde 3-phosphate <=> 3-Phospho-D-glyceroyl phosphate. D-Glyceraldehyde 3-phosphate + Orthophosphate + NAD+ <=> 3-Phospho-D-glyceroyl phosphate + NADH + H+ (R01061, EC 1.2.1.12). Catalysed by glyceraldehyde 3-phosphate dehydrogenase (phosphorylating): gap (B602_0129).
- D-Glyceraldehyde 3-phosphate + D-Fructose 6-phosphate <=> D-Erythrose 4-phosphate + D-Xylulose 5-phosphate. D-Fructose 6-phosphate + D-Glyceraldehyde 3-phosphate <=> D-Erythrose 4-phosphate + D-Xylulose 5-phosphate (R01067, EC 2.2.1.1). Catalysed by transketolase: tkt (B602_0932).
- D-Glyceraldehyde 3-phosphate + Sedoheptulose 7-phosphate <=> D-Xylulose 5-phosphate + D-Ribose 5-phosphate. Sedoheptulose 7-phosphate + D-Glyceraldehyde 3-phosphate <=> D-Ribose 5-phosphate + D-Xylulose 5-phosphate (R01641, EC 2.2.1.1). Catalysed by transketolase: tkt.
- D-Ribose 5-phosphate <=> D-Ribulose 5-phosphate (R01056, EC 5.3.1.6). Catalysed by ribose 5-phosphate isomerase A: rpiA (B602_0686).
- D-Glyceraldehyde 3-phosphate + Sedoheptulose 7-phosphate <=> D-Erythrose 4-phosphate + D-Fructose 6-phosphate. Sedoheptulose 7-phosphate + D-Glyceraldehyde 3-phosphate <=> D-Erythrose 4-phosphate + D-Fructose 6-phosphate (R08575, EC 2.2.1.2). Catalysed by transaldolase: tal (B602_0740).
- D-Fructose 6-phosphate <=> D-Fructose 1,6-bisphosphate. Diphosphate + D-Fructose 6-phosphate <=> Orthophosphate + D-Fructose 1,6-bisphosphate (R00764, EC 2.7.1.90). Catalysed by diphosphate-dependent phosphofructokinase: B602_0656.
- 2-Oxoadipate <=> Glutaryl-CoA. 2-Oxoadipate + CoA + NAD+ <=> Glutaryl-CoA + CO2 + NADH + H+ (R01933, EC 1.2.1.-). Catalysed by dihydrolipoyl dehydrogenase: lpdA; 2-oxoglutarate dehydrogenase E2 component (dihydrolipoamide succinyltransferase): B602_0245, sucB.
- L-Arginine <=> Agmatine. L-Arginine <=> Agmatine + CO2 (R00566, EC 4.1.1.19). Catalysed by arginine decarboxylase: aaxB (B602_0782).
- (S)-Malate <=> Fumarate. (S)-Malate <=> Fumarate + H2O (R01082, EC 4.2.1.2). Catalysed by fumarate hydratase, class II: fumC (B602_0802).
- alpha-D-Glucose 6-phosphate <=> beta-D-Glucose 6-phosphate (R02739, EC 5.3.1.9). Catalysed by glucose-6-phosphate isomerase: B602_0788.
- beta-D-Glucose 6-phosphate <=> D-Glucono-1,5-lactone 6-phosphate. beta-D-Glucose 6-phosphate + NADP+ <=> D-Glucono-1,5-lactone 6-phosphate + NADPH + H+ (R02736, EC 1.1.1.363, 1.1.1.49). Catalysed by glucose-6-phosphate 1-dehydrogenase: zwf (B602_0586).
- D-Glucono-1,5-lactone 6-phosphate <=> 6-Phospho-D-gluconate. D-Glucono-1,5-lactone 6-phosphate + H2O <=> 6-Phospho-D-gluconate (R02035, EC 3.1.1.31). Catalysed by 6-phosphogluconolactonase: pgl (B602_0585).
- 6-Phospho-D-gluconate <=> D-Ribulose 5-phosphate. 6-Phospho-D-gluconate + NADP+ <=> D-Ribulose 5-phosphate + CO2 + NADPH + H+ (R01528, EC 1.1.1.44). Catalysed by 6-phosphogluconate dehydrogenase: gnd (B602_0473).
- 6-Phospho-D-gluconate <=> D-Ribulose 5-phosphate. 6-Phospho-D-gluconate + NAD+ <=> D-Ribulose 5-phosphate + CO2 + NADH + H+ (R10221, EC 1.1.1.343). Catalysed by 6-phosphogluconate dehydrogenase: gnd.
- beta-D-Glucose 6-phosphate <=> D-Glucono-1,5-lactone 6-phosphate. beta-D-Glucose 6-phosphate + NAD+ <=> D-Glucono-1,5-lactone 6-phosphate + NADH + H+ (R10907, EC 1.1.1.363). Catalysed by glucose-6-phosphate 1-dehydrogenase: zwf.
- alpha-D-Glucose 6-phosphate <=> beta-D-Fructose 6-phosphate (R02740, EC 5.3.1.9). Catalysed by glucose-6-phosphate isomerase: B602_0788.
- alpha-D-Glucose 6-phosphate <=> D-Fructose 6-phosphate (R13199, EC 5.3.1.9). Catalysed by glucose-6-phosphate isomerase: B602_0788.
- D-Glucose 6-phosphate <=> D-Fructose 6-phosphate (R00771, EC 5.3.1.9). Catalysed by glucose-6-phosphate isomerase: B602_0788.
- Starch <=> D-Glucose 1-phosphate. Starch + Orthophosphate <=> Amylose + D-Glucose 1-phosphate (R02111, EC 2.4.1.1). Catalysed by glycogen phosphorylase: B602_0518; 4-alpha-glucanotransferase: malQ (B602_0498).
- Succinate <=> Succinyl-CoA. ATP + Succinate + CoA <=> ADP + Orthophosphate + Succinyl-CoA (R00405, EC 6.2.1.5). Catalysed by succinyl-CoA synthetase alpha subunit: sucD (B602_0840); succinyl-CoA synthetase beta subunit: sucC (B602_0841).
- Succinate <=> Fumarate. Quinone + Succinate <=> Hydroquinone + Fumarate (R02164, EC 1.3.5.1). Catalysed by succinate dehydrogenase flavoprotein subunit: sdhA (B602_1042); succinate dehydrogenase iron-sulfur subunit: B602_1041; succinate dehydrogenase cytochrome b subunit: B602_1043.
- Fe-coproporphyrin III <=> Coproporphyrin III. Fe-coproporphyrin III + 2 H+ <=> Coproporphyrin III + Fe2+ (R11329, EC 4.99.1.9). Catalysed by protoporphyrin/coproporphyrin ferrochelatase: hemH.
- Aminofructose 6-phosphate <=> Iminoerythrose 4-phosphate. Aminofructose 6-phosphate + D-Ribose 5-phosphate <=> Iminoerythrose 4-phosphate + Sedoheptulose 7-phosphate (R06590, EC 2.2.1.1). Catalysed by transketolase: tkt.
- AMP <=> ADP. ATP + AMP <=> 2 ADP (R00127, EC 2.7.4.3). Catalysed by adenylate kinase: B602_0581.
- Xanthosine 5'-phosphate <=> Xanthosine. Xanthosine 5'-phosphate + H2O <=> Xanthosine + Orthophosphate (R02719, EC 3.1.3.5). Catalysed by 5'/3'-nucleotidase: surE (B602_0565).
- L-Leucine <=> 4-Methyl-2-oxopentanoate. L-Leucine + H2O + NAD+ <=> 4-Methyl-2-oxopentanoate + Ammonia + NADH + H+ (R01088, EC 1.4.1.9). Catalysed by leucine dehydrogenase: ldh.
- Apo-[acyl-carrier protein] <=> Acyl-carrier protein. CoA + Apo-[acyl-carrier protein] <=> Adenosine 3',5'-bisphosphate + Acyl-carrier protein (R01625, EC 2.7.8.7). Catalysed by holo-[acyl-carrier protein] synthase: acpS (B602_0511).
- 2-Octaprenyl-6-methoxy-1,4-benzoquinone <=> 2-Octaprenyl-3-methyl-6-methoxy-1,4-benzoquinone. 2-Octaprenyl-6-methoxy-1,4-benzoquinone + S-Adenosyl-L-methionine <=> 2-Octaprenyl-3-methyl-6-methoxy-1,4-benzoquinone + S-Adenosyl-L-homocysteine (R04990). Catalysed by demethylmenaquinone methyltransferase / 2-methoxy-6-polyprenyl-1,4-benzoquinol methylase: B602_0257.
- (S)-3-Methyl-2-oxopentanoic acid + Enzyme N6-(lipoyl)lysine <=> [Dihydrolipoyllysine-residue (2-methylpropanoyl)transferase] S-(2-methylbutanoyl)dihydrolipoyllysine + CO2 (R04225, EC 1.2.4.4). Catalysed by 2-oxoisovalerate dehydrogenase E1 component: B602_0357.
- Enzyme N6-(dihydrolipoyl)lysine + NAD+ <=> Enzyme N6-(lipoyl)lysine + NADH + H+ (R07618, EC 1.8.1.4). Catalysed by dihydrolipoyl dehydrogenase: lpdA.

[Other genes on the map]
- plsX (B602_0867): fatty acid/phospholipid synthesis protein PlsX [K03621; EC 2.3.1.274]

[Modules complete in this genome]
- Shikimate pathway, phosphoenolpyruvate + erythrose-4P => chorismate (M00022)
- Heme biosynthesis, plants and bacteria, glutamate => heme (M00121)
